One subsystem of Model Exported from COBRA Toolbox (davinsaviro/21soilGEMs), a genome-scale metabolic model of an organism or community that the file does not name: 6 reactions and 5 genes.

reaction | equation | compartment | EC | gene rule | PMID
2-Hydroxy-6-oxo-octa-2,4-dienoate acylhydrolase | H2O + 2-Hydroxy-6-oxo-octa-2,4-dienoate <=> Propanoate + 2-Hydroxy-2,4-pentadienoate | cytoplasm | - | Cau_ji_chr_0686 | -
rxn03724 | Ethylbenzene <=> 2 H+ + Styrene | cytoplasm | - | Cau_ji_chr_0683 | -
rxn11656 | NADH + Oxygen + H+ + Ethylbenzene <=> H2O + NAD+ + (S)-1-Phenylethanol | cytoplasm | - | Cau_ji_chr_0683 | -
rxn11657 | NADH + Oxygen + H+ + (S)-1-Phenylethanol <=> 2 H2O + NAD+ + Acetophenone | cytoplasm | - | Cau_ji_chr_0683 | -
rxn03727 | Oxygen + 2 Acetophenone <=> 2 2-Hydroxyacetophenone | cytoplasm | - | Cau_ji_chr_0683 | -
rxn03796 | CoA + Benzoylacetyl-CoA <=> Acetyl-CoA + Benzoyl-CoA | cytoplasm | - | Cau_ji_chr_0396 or Cau_ji_chr_1679 or Cau_ji_chr_0056 | -

Genes: Cau_ji_chr_0686, Cau_ji_chr_0683, Cau_ji_chr_0396, Cau_ji_chr_1679, Cau_ji_chr_0056

Subsystem: Ethylbenzene degradation